Nitrogen metabolism in an organism or community that the file does not name
Subsystem of SRR9205961.asm1 (Gibbons-Lab/2021_microbiome_course_data), a genome-scale metabolic model of an organism or community that the file does not name. It holds 5 reactions and 4 genes.
The model file names no subsystems; reactions are grouped by the subsystem or pathway that their identifiers have in BiGG, VMH, KEGG or MetaCyc, so a group may be only a fragment of its pathway.

1. Allantoinase (ALLTN), EC 3.5.2.5
   Allantoin + H2O → Allantoate + H+  (cytosol)
   Genes: k141_1_45
   Rhea 30819, 30820; MetaNetX MNXR95769

2. Glutamate dehydrogenase (NAD) (GDH1), EC 1.4.1.2, 1.4.1.3, 1.4.1.4
   L-Glutamate + H2O + NAD+ ⇌ 2-Oxoglutarate + 2 H+ + NADH + Ammonia  (cytosol)
   Genes: k141_37_1
   Rhea 15133, 15134; KEGG R00243; MetaNetX MNXR100085

3. Glycine cleavage system, cytosol (GLYCL_2), EC 1.4.4.2, 1.8.1.4, 2.1.2.10
   CO2 + 5,10-Methylenetetrahydrofolate + NADH + Ammonium → Glycine + NAD+ + 5,6,7,8-Tetrahydrofolate  (cytosol)
   Genes: k141_1_208
   Rhea 27758, 27759; KEGG R01221; MetaNetX MNXR100330

4. NADH:flavorubredoxin oxidoreductase (NHFRBO), EC 1.7.1.14
   H+ + NADH + 2 Nitric oxide → H2O + Nitrous oxide + NAD+  (cytosol)
   Genes: k141_59_52
   Rhea 29607, 29608; KEGG R02492; MetaNetX MNXR101954

5. Ureidoglycolate hydrolase (UGLYCH), EC 3.5.1.116, 3.5.3.19
   H2O + 2 H+ + (-)-Ureidoglycolate → CO2 + Glyoxylate + 2 Ammonium  (cytosol)
   Rhea 19809, 19810; KEGG R00469; MetaNetX MNXR105091

Genes: k141_1_45, k141_37_1, k141_1_208, k141_59_52